One subsystem of 1311.983 (emmamglass/PATHGENN), a genome-scale metabolic model of Streptococcus agalactiae: 9 reactions and 16 genes.
The model file names no subsystems; reactions are grouped by the subsystem or pathway that their identifiers have in BiGG, VMH, KEGG or MetaCyc, so a group may be only a fragment of its pathway.
Identifiers like sag:SAG1541 are KEGG genes, often of other species, which seem to stand in for this genome's matching genes.

reaction | equation | compartment | EC | gene rule | PMID
(R)-S-Lactoylglutathione methylglyoxal-lyase (isomerizing) | (R)-S-Lactoylglutathione ⇌ GSH + 2-Oxopropanal | cytosol | 4.4.1.5 | sag:SAG1541 or ara:Arad_4048 or sag:SAG1478 | -
Glyoxalase Ii | H2O + (R)-S-Lactoylglutathione ⇌ GSH + H+ + D-Lactate | cytosol | 3.1.2.6 | erm:EYR00_07515 or sag:SAG0522 or phx:KGNDJEFE_00345 or ccb:Clocel_2069 or vpn:A21D_03240 | -
D-Lactate Dehydrogenase | D-Lactate + NAD ⇌ NADH + Pyruvate + H+ | cytosol | 1.1.1.28 | san:gbs0668 | -
Pyruvate Formate Lyase | CoA + Pyruvate ⇌ Acetyl-CoA + Formate | cytosol | 2.3.1.54 | sag:SAG1727 or sag:SAG0331 | -
Ppdk | ATP + Phosphate + Pyruvate → PPi + AMP + Phosphoenolpyruvate + 2 H+ | cytosol | 2.7.9.1 | sak:SAK_1682 | -
Phosphoenolpyruvate Carboxylase | H2O + CO2 + Phosphoenolpyruvate ⇌ Oxaloacetate + Phosphate + H+ | cytosol | 4.1.1.31 | sag:SAG0759 | -
NTP:pyruvate O2-phosphotransferase | NTP + Pyruvate ⇌ NDP + Phosphoenolpyruvate + H+ | cytosol | 2.7.1.40 | sag:SAG0941 | -
'malic' enzyme | L-Malate + NAD ⇌ NADH + CO2 + Pyruvate | cytosol | 1.1.1.38, 1.1.1.39 | sak:SAK_1878 | -
Acylphosphatase | H2O + Acetylphosphate → Phosphate + Acetate + H+ | cytosol | 3.6.1.7 | sagm:BSA_16690 | -

Genes: sag:SAG0759, sag:SAG1727, sag:SAG0331, san:gbs0668, sak:SAK_1682, sag:SAG1541, ara:Arad_4048, sag:SAG1478, erm:EYR00_07515, sag:SAG0522, phx:KGNDJEFE_00345, ccb:Clocel_2069, vpn:A21D_03240, sak:SAK_1878, sagm:BSA_16690, sag:SAG0941

Subsystem: Pyruvate metabolism